De Novo Triacylglycerol Biosynthesis TG(i-21:0/a-15:0/i-18:0) (SMP0104098, PW105138)

Organism: Mus musculus
Category: Metabolic
Propagated by homology from PW042042

Summary
A triglyceride (TG, triacylglycerol, TAG, or triacylglyceride) is an ester derived from glycerol and three fatty acids. Triglycerides are the main constituents of body fat in humans and other animals, as well as vegetable fat. They are also present in the blood to enable the bidirectional transference of adipose fat and blood glucose from the liver, and are a major component of human skin oils (Wikipedia). De novo biosynthesis of triglycerides is also known as the phosphatidic acid pathway, and it is mainly associated with the liver and adipose tissue. All membrane-localized enzymes are coloured dark green in the image. First, dihydroxyacetone phosphate (or glycerone phosphate) from glycolysis is used by the cytosolic enzyme glycerol-3-phosphate dehydrogenase [NAD(+)] to synthesize sn-glycerol 3-phosphate. Second, the mitochondrial outer membrane enzyme glycerol-3-phosphate acyltransferase esterifies an acyl-group to the sn-1 position of sn-glycerol 3-phosphate to form 1-acyl-sn-glycerol 3-phosphate (lysophosphatidic acid or LPA). The next three steps are localized to the endoplasmic reticulum membrane. The enzyme 1-acyl-sn-glycerol-3-phosphate acyltransferase converts LPA into phosphatidic acid (1,2-diacyl-sn-glycerol 3-phosphate) by esterifying an acyl-group to the sn-2 position of the glycerol backbone. Next, magnesium-dependent phosphatidate phosphatase catalyzes the conversion of phosphatidic acid into diacylglycerol. Last, the enzyme diacylglycerol O-acyltransferase synthesizes triacylglycerol from diacylglycerol and a fatty acyl-CoA.

Proteins
Diacylglycerol O-acyltransferase 1 (Dgat1, Q9Z2A7); Glycerol-3-phosphate acyltransferase 1, mitochondrial (Gpam, Q61586); Phosphatidate phosphatase LPIN1 (Lpin1, Q91ZP3); 1-acyl-sn-glycerol-3-phosphate acyltransferase beta (Agpat2, Q8K3K7); Glycerol-3-phosphate dehydrogenase [NAD(+)], cytoplasmic (Gpd1, P13707)

Metabolites
Anteisopentadecanoyl-CoA; Coenzyme A; DG(i-21:0/a-15:0/0:0); Dihydroxyacetone phosphate; Glycerol 3-phosphate; Hydrogen Ion; Isoheneicosanoyl-CoA; Isooctadecanoyl-CoA; LPA(i-21:0/0:0); NAD; NADH; PA(i-21:0/a-15:0); Phosphate; TG(i-21:0/a-15:0/i-18:0); Water

Steps
1. NADH + Dihydroxyacetone phosphate + Hydrogen Ion => NAD + Glycerol 3-phosphate; catalyst: Glycerol-3-phosphate dehydrogenase [NAD(+)], cytoplasmic (Gpd1)
2. Isoheneicosanoyl-CoA + Glycerol 3-phosphate => Coenzyme A + LPA(i-21:0/0:0); catalyst: Glycerol-3-phosphate acyltransferase 1, mitochondrial (Gpam)
3. Transport: LPA(i-21:0/0:0) [Mitochondrial Outer Membrane] => LPA(i-21:0/0:0) [Endoplasmic Reticulum Membrane]
4. Anteisopentadecanoyl-CoA + LPA(i-21:0/0:0) => Coenzyme A + PA(i-21:0/a-15:0); catalyst: 1-acyl-sn-glycerol-3-phosphate acyltransferase beta (Agpat2)
5. Water + PA(i-21:0/a-15:0) => DG(i-21:0/a-15:0/0:0) + Phosphate; catalyst: Phosphatidate phosphatase LPIN1 (Lpin1)
6. DG(i-21:0/a-15:0/0:0) + Isooctadecanoyl-CoA => TG(i-21:0/a-15:0/i-18:0) + Coenzyme A; catalyst: Diacylglycerol O-acyltransferase 1 (Dgat1)

Linked pathways
Glycolysis via Dihydroxyacetone phosphate

References
PMID 8944226